Post-synaptic neuron GSMM (SchroederLabWSU/ecMMU1868-TPS): Exchange and demand reactions
Organism: Mus musculus
9 reactions.

Boundary reactions, cytoplasm, closed by default: Calcium; Chloride; Zinc; NeuNGc; CMP-N-glycoloylneuraminate; Ferricytochrome b5; Ferrocytochrome b5.

Boundary reactions, cytoplasm, both ways: Acyl carrier protein.

Boundary reactions, cytoplasm, enters the system: prot_pool.